Pathway: Fatty acid metabolism - Actinoplanes sp. N902-109
KEGG pathway actn01212
Organism: Actinoplanes sp. N902-109 (Prokaryotes > Bacteria > Actinomycetota > Actinoplanes)
Genes are placed on KEGG's reference pathway by orthology. The organism may not use every step.
Class: Pathway map

## beta-Oxidation (module M00087, complete in this genome)
1) Palmitoyl-CoA => trans-Hexadec-2-enoyl-CoA. Palmitoyl-CoA + FAD <=> trans-Hexadec-2-enoyl-CoA + FADH2 (R01279, EC 1.3.3.6, 1.3.8.7). Catalysed by acyl-CoA oxidase: L083_3683; acyl-CoA dehydrogenase: L083_7394, L083_7404.
2) trans-Hexadec-2-enoyl-CoA <=> (S)-3-Hydroxyhexadecanoyl-CoA. (S)-3-Hydroxyhexadecanoyl-CoA <=> trans-Hexadec-2-enoyl-CoA + H2O (R04738, EC 4.2.1.17). Catalysed by enoyl-CoA hydratase: L083_7012; 3-hydroxyacyl-CoA dehydrogenase / enoyl-CoA hydratase / 3-hydroxybutyryl-CoA epimerase: L083_5519.
3) (S)-3-Hydroxyhexadecanoyl-CoA <=> 3-Oxopalmitoyl-CoA. (S)-3-Hydroxyhexadecanoyl-CoA + NAD+ <=> 3-Oxopalmitoyl-CoA + NADH + H+ (R04737, EC 1.1.1.35). Catalysed by 3-hydroxyacyl-CoA dehydrogenase / enoyl-CoA hydratase / 3-hydroxybutyryl-CoA epimerase: L083_5519.
4) 3-Oxopalmitoyl-CoA <=> Tetradecanoyl-CoA + Acetyl-CoA. Tetradecanoyl-CoA + Acetyl-CoA <=> CoA + 3-Oxopalmitoyl-CoA (R03991, EC 2.3.1.16). Catalysed by acetyl-CoA acyltransferase: fadA (L083_6675), L083_8095.
5) Tetradecanoyl-CoA => trans-Tetradec-2-enoyl-CoA. Tetradecanoyl-CoA + FAD <=> trans-Tetradec-2-enoyl-CoA + FADH2 (R03990, EC 1.3.3.6, 1.3.8.7). Catalysed by acyl-CoA oxidase: L083_3683; acyl-CoA dehydrogenase: L083_7394, L083_7404.
6) trans-Tetradec-2-enoyl-CoA <=> (S)-3-Hydroxytetradecanoyl-CoA. (S)-3-Hydroxytetradecanoyl-CoA <=> trans-Tetradec-2-enoyl-CoA + H2O (R04740, EC 4.2.1.17). Catalysed by enoyl-CoA hydratase: L083_7012; 3-hydroxyacyl-CoA dehydrogenase / enoyl-CoA hydratase / 3-hydroxybutyryl-CoA epimerase: L083_5519.
7) (S)-3-Hydroxytetradecanoyl-CoA <=> 3-Oxotetradecanoyl-CoA. (S)-3-Hydroxytetradecanoyl-CoA + NAD+ <=> 3-Oxotetradecanoyl-CoA + NADH (R04739, EC 1.1.1.35). Catalysed by 3-hydroxyacyl-CoA dehydrogenase / enoyl-CoA hydratase / 3-hydroxybutyryl-CoA epimerase: L083_5519.
8) 3-Oxotetradecanoyl-CoA <=> Lauroyl-CoA + Acetyl-CoA. Lauroyl-CoA + Acetyl-CoA <=> CoA + 3-Oxotetradecanoyl-CoA (R03858, EC 2.3.1.16). Catalysed by acetyl-CoA acyltransferase: fadA, L083_8095.
9) Lauroyl-CoA => 2-trans-Dodecenoyl-CoA. Lauroyl-CoA + FAD <=> 2-trans-Dodecenoyl-CoA + FADH2 (R03857, EC 1.3.3.6, 1.3.8.7). Catalysed by acyl-CoA oxidase: L083_3683; acyl-CoA dehydrogenase: L083_7394, L083_7404.
10) 2-trans-Dodecenoyl-CoA <=> (S)-3-Hydroxydodecanoyl-CoA. (S)-3-Hydroxydodecanoyl-CoA <=> 2-trans-Dodecenoyl-CoA + H2O (R04170, EC 4.2.1.17). Catalysed by enoyl-CoA hydratase: L083_7012; 3-hydroxyacyl-CoA dehydrogenase / enoyl-CoA hydratase / 3-hydroxybutyryl-CoA epimerase: L083_5519.
11) (S)-3-Hydroxydodecanoyl-CoA <=> 3-Oxododecanoyl-CoA. (S)-3-Hydroxydodecanoyl-CoA + NAD+ <=> 3-Oxododecanoyl-CoA + NADH + H+ (R04741, EC 1.1.1.35). Catalysed by 3-hydroxyacyl-CoA dehydrogenase / enoyl-CoA hydratase / 3-hydroxybutyryl-CoA epimerase: L083_5519.
12) 3-Oxododecanoyl-CoA <=> Decanoyl-CoA + Acetyl-CoA. Decanoyl-CoA + Acetyl-CoA <=> CoA + 3-Oxododecanoyl-CoA (R04742, EC 2.3.1.16). Catalysed by acetyl-CoA acyltransferase: fadA, L083_8095.
13) Decanoyl-CoA => trans-Dec-2-enoyl-CoA. Decanoyl-CoA + FAD <=> trans-Dec-2-enoyl-CoA + FADH2 (R04754, EC 1.3.3.6, 1.3.8.7). Catalysed by acyl-CoA oxidase: L083_3683; acyl-CoA dehydrogenase: L083_7394, L083_7404.
14) trans-Dec-2-enoyl-CoA <=> (S)-Hydroxydecanoyl-CoA. (S)-Hydroxydecanoyl-CoA <=> trans-Dec-2-enoyl-CoA + H2O (R04744, EC 4.2.1.17). Catalysed by enoyl-CoA hydratase: L083_7012; 3-hydroxyacyl-CoA dehydrogenase / enoyl-CoA hydratase / 3-hydroxybutyryl-CoA epimerase: L083_5519.
15) (S)-Hydroxydecanoyl-CoA <=> 3-Oxodecanoyl-CoA. Reaction R04743. No gene is listed for this step.
16) 3-Oxodecanoyl-CoA <=> Octanoyl-CoA + Acetyl-CoA. Octanoyl-CoA + Acetyl-CoA <=> CoA + 3-Oxodecanoyl-CoA (R03778, EC 2.3.1.16). Catalysed by acetyl-CoA acyltransferase: fadA, L083_8095.
17) Octanoyl-CoA => trans-Oct-2-enoyl-CoA. Octanoyl-CoA + FAD <=> trans-Oct-2-enoyl-CoA + FADH2 (R03777, EC 1.3.3.6, 1.3.8.7). Catalysed by acyl-CoA oxidase: L083_3683; acyl-CoA dehydrogenase: L083_7394, L083_7404.
18) trans-Oct-2-enoyl-CoA <=> (S)-3-Hydroxyoctanoyl-CoA. (S)-3-Hydroxyoctanoyl-CoA <=> trans-Oct-2-enoyl-CoA + H2O (R04746, EC 4.2.1.17). Catalysed by enoyl-CoA hydratase: L083_7012; 3-hydroxyacyl-CoA dehydrogenase / enoyl-CoA hydratase / 3-hydroxybutyryl-CoA epimerase: L083_5519.
19) (S)-3-Hydroxyoctanoyl-CoA <=> 3-Oxooctanoyl-CoA. (S)-3-Hydroxyoctanoyl-CoA + NAD+ <=> 3-Oxooctanoyl-CoA + NADH + H+ (R04745, EC 1.1.1.35). Catalysed by 3-hydroxyacyl-CoA dehydrogenase / enoyl-CoA hydratase / 3-hydroxybutyryl-CoA epimerase: L083_5519.
20) 3-Oxooctanoyl-CoA <=> Hexanoyl-CoA + Acetyl-CoA. Hexanoyl-CoA + Acetyl-CoA <=> CoA + 3-Oxooctanoyl-CoA (R04747, EC 2.3.1.16). Catalysed by acetyl-CoA acyltransferase: fadA, L083_8095.
21) Hexanoyl-CoA => trans-Hex-2-enoyl-CoA. Hexanoyl-CoA + FAD <=> trans-Hex-2-enoyl-CoA + FADH2 (R04751, EC 1.3.3.6, 1.3.8.7). Catalysed by acyl-CoA oxidase: L083_3683; acyl-CoA dehydrogenase: L083_7394, L083_7404.
22) trans-Hex-2-enoyl-CoA <=> (S)-Hydroxyhexanoyl-CoA. (S)-Hydroxyhexanoyl-CoA <=> trans-Hex-2-enoyl-CoA + H2O (R04749, EC 4.2.1.17). Catalysed by enoyl-CoA hydratase: L083_7012; 3-hydroxyacyl-CoA dehydrogenase / enoyl-CoA hydratase / 3-hydroxybutyryl-CoA epimerase: L083_5519.
23) (S)-Hydroxyhexanoyl-CoA <=> 3-Oxohexanoyl-CoA. (S)-Hydroxyhexanoyl-CoA + NAD+ <=> 3-Oxohexanoyl-CoA + NADH + H+ (R04748, EC 1.1.1.35). Catalysed by 3-hydroxyacyl-CoA dehydrogenase / enoyl-CoA hydratase / 3-hydroxybutyryl-CoA epimerase: L083_5519.
24) 3-Oxohexanoyl-CoA <=> Butanoyl-CoA + Acetyl-CoA. Acetyl-CoA + Butanoyl-CoA <=> CoA + 3-Oxohexanoyl-CoA (R01177, EC 2.3.1.16, 2.3.1.9). Catalysed by acetyl-CoA C-acetyltransferase: L083_1107, pcaF (L083_7035); acetyl-CoA acyltransferase: fadA, L083_8095.
25) Butanoyl-CoA <=> Crotonoyl-CoA. Butanoyl-CoA + FAD <=> FADH2 + Crotonoyl-CoA (R01175, EC 1.3.3.6, 1.3.8.7). Catalysed by acyl-CoA oxidase: L083_3683; acyl-CoA dehydrogenase: L083_7394, L083_7404.
26) Crotonoyl-CoA <=> (S)-3-Hydroxybutanoyl-CoA. (S)-3-Hydroxybutanoyl-CoA <=> Crotonoyl-CoA + H2O (R03026, EC 4.2.1.17). Catalysed by enoyl-CoA hydratase: L083_7012; 3-hydroxyacyl-CoA dehydrogenase / enoyl-CoA hydratase / 3-hydroxybutyryl-CoA epimerase: L083_5519.
27) (S)-3-Hydroxybutanoyl-CoA <=> Acetoacetyl-CoA. (S)-3-Hydroxybutanoyl-CoA + NAD+ <=> Acetoacetyl-CoA + NADH + H+ (R01975, EC 1.1.1.35). Catalysed by 3-hydroxyacyl-CoA dehydrogenase / enoyl-CoA hydratase / 3-hydroxybutyryl-CoA epimerase: L083_5519.
28) Acetoacetyl-CoA <=> Acetyl-CoA. 2 Acetyl-CoA <=> CoA + Acetoacetyl-CoA (R00238, EC 2.3.1.16, 2.3.1.9). Catalysed by acetyl-CoA C-acetyltransferase: L083_1107, pcaF; acetyl-CoA acyltransferase: fadA, L083_8095.

## Fatty acid biosynthesis, initiation (module M00082, partly present)
1) Acetyl-CoA => Malonyl-CoA. ATP + Acetyl-CoA + HCO3- <=> ADP + Orthophosphate + Malonyl-CoA (R00742, EC 6.4.1.2). Catalysed by acetyl-CoA carboxylase, biotin carboxylase subunit: L083_0034, L083_3100; acetyl-CoA carboxylase biotin carboxyl carrier protein: L083_3101, L083_7221; acetyl-CoA/propionyl-CoA/long-chain acyl-CoA carboxylase, biotin carboxylase, biotin carboxyl carrier protein: L083_7486.
2) Malonyl-CoA => Malonyl-[acyl-carrier protein]. Malonyl-CoA + Acyl-carrier protein <=> CoA + Malonyl-[acyl-carrier protein] (R01626, EC 2.3.1.39). Catalysed by [acyl-carrier-protein] S-malonyltransferase: fabD (L083_1762).
3) From the substrate of step 1: Acetyl-CoA => Acetyl-[acyl-carrier protein]. Reaction R01624. No gene is listed for this step.
4) Acetyl-[acyl-carrier protein] + Malonyl-[acyl-carrier protein] => Acetoacetyl-[acp]. Acetyl-[acyl-carrier protein] + Malonyl-[acyl-carrier protein] <=> Acetoacetyl-[acp] + CO2 + Acyl-carrier protein (R04355, EC 2.3.1.179). Catalysed by 3-oxoacyl-[acyl-carrier-protein] synthase II: L083_1759, L083_2836, L083_2871.
Alternative to steps 3-4: Acetyl-CoA + Malonyl-[acyl-carrier protein] => Acetoacetyl-[acp]. Acetyl-CoA + Malonyl-[acyl-carrier protein] <=> Acetoacetyl-[acp] + CoA + CO2 (R10707, EC 2.3.1.180). Catalysed by 3-oxoacyl-[acyl-carrier-protein] synthase III: fabH (L083_1761), L083_2323, L083_2464, L083_3024.

## Further reactions
Acetoacetyl-[acp] => (3R)-3-Hydroxybutanoyl-[acyl-carrier protein]. (3R)-3-Hydroxybutanoyl-[acyl-carrier protein] + NADP+ <=> Acetoacetyl-[acp] + NADPH + H+ (R04533, EC 1.1.1.100). Catalysed by 3-oxoacyl-[acyl-carrier protein] reductase: L083_0235, L083_0620, fabG (L083_0670), L083_1587, L083_2214, L083_2739, L083_3003, L083_3105, L083_3128, L083_3764, L083_5711, L083_6393, L083_7149, L083_7161, L083_7610.
Butyryl-[acp] + Malonyl-[acyl-carrier protein] => 3-Oxohexanoyl-[acp]. Butyryl-[acp] + Malonyl-[acyl-carrier protein] <=> 3-Oxohexanoyl-[acp] + CO2 + Acyl-carrier protein (R04952, EC 2.3.1.179). Catalysed by 3-oxoacyl-[acyl-carrier-protein] synthase II: L083_1759, L083_2836, L083_2871.
3-Oxohexanoyl-[acp] => (3R)-3-Hydroxyhexanoyl-[acyl-carrier protein]. (3R)-3-Hydroxyhexanoyl-[acyl-carrier protein] + NADP+ <=> 3-Oxohexanoyl-[acp] + NADPH + H+ (R04953, EC 1.1.1.100). Catalysed by 3-oxoacyl-[acyl-carrier protein] reductase: L083_0235, L083_0620, fabG, L083_1587, L083_2214, L083_2739, L083_3003, L083_3105, L083_3128, L083_3764, L083_5711, L083_6393, L083_7149, L083_7161, L083_7610.
Hexanoyl-[acp] + Malonyl-[acyl-carrier protein] => 3-Oxooctanoyl-[acp]. Hexanoyl-[acp] + Malonyl-[acyl-carrier protein] <=> 3-Oxooctanoyl-[acp] + CO2 + Acyl-carrier protein (R04957, EC 2.3.1.179). Catalysed by 3-oxoacyl-[acyl-carrier-protein] synthase II: L083_1759, L083_2836, L083_2871.
3-Oxooctanoyl-[acp] => (3R)-3-Hydroxyoctanoyl-[acyl-carrier protein]. (3R)-3-Hydroxyoctanoyl-[acyl-carrier protein] + NADP+ <=> 3-Oxooctanoyl-[acp] + NADPH + H+ (R04536, EC 1.1.1.100). Catalysed by 3-oxoacyl-[acyl-carrier protein] reductase: L083_0235, L083_0620, fabG, L083_1587, L083_2214, L083_2739, L083_3003, L083_3105, L083_3128, L083_3764, L083_5711, L083_6393, L083_7149, L083_7161, L083_7610.
Octanoyl-[acp] + Malonyl-[acyl-carrier protein] => 3-Oxodecanoyl-[acp]. Octanoyl-[acp] + Malonyl-[acyl-carrier protein] <=> 3-Oxodecanoyl-[acp] + CO2 + Acyl-carrier protein (R04960, EC 2.3.1.179). Catalysed by 3-oxoacyl-[acyl-carrier-protein] synthase II: L083_1759, L083_2836, L083_2871.
3-Oxodecanoyl-[acp] => (3R)-3-Hydroxydecanoyl-[acyl-carrier protein]. (3R)-3-Hydroxydecanoyl-[acyl-carrier protein] + NADP+ <=> 3-Oxodecanoyl-[acp] + NADPH (R04534, EC 1.1.1.100). Catalysed by 3-oxoacyl-[acyl-carrier protein] reductase: L083_0235, L083_0620, fabG, L083_1587, L083_2214, L083_2739, L083_3003, L083_3105, L083_3128, L083_3764, L083_5711, L083_6393, L083_7149, L083_7161, L083_7610.
Decanoyl-[acp] + Malonyl-[acyl-carrier protein] => 3-Oxododecanoyl-[acp]. Decanoyl-[acp] + Malonyl-[acyl-carrier protein] <=> 3-Oxododecanoyl-[acp] + CO2 + Acyl-carrier protein (R04963, EC 2.3.1.179). Catalysed by 3-oxoacyl-[acyl-carrier-protein] synthase II: L083_1759, L083_2836, L083_2871.
3-Oxododecanoyl-[acp] => (3R)-3-Hydroxydodecanoyl-[acyl-carrier protein]. (3R)-3-Hydroxydodecanoyl-[acyl-carrier protein] + NADP+ <=> 3-Oxododecanoyl-[acp] + NADPH + H+ (R04964, EC 1.1.1.100). Catalysed by 3-oxoacyl-[acyl-carrier protein] reductase: L083_0235, L083_0620, fabG, L083_1587, L083_2214, L083_2739, L083_3003, L083_3105, L083_3128, L083_3764, L083_5711, L083_6393, L083_7149, L083_7161, L083_7610.
Dodecanoyl-[acyl-carrier protein] + Malonyl-[acyl-carrier protein] => 3-Oxotetradecanoyl-[acp]. Dodecanoyl-[acyl-carrier protein] + Malonyl-[acyl-carrier protein] <=> 3-Oxotetradecanoyl-[acp] + CO2 + Acyl-carrier protein (R04726, EC 2.3.1.179). Catalysed by 3-oxoacyl-[acyl-carrier-protein] synthase II: L083_1759, L083_2836, L083_2871.
3-Oxotetradecanoyl-[acp] => (3R)-3-Hydroxytetradecanoyl-[acyl-carrier protein]. (3R)-3-Hydroxytetradecanoyl-[acyl-carrier protein] + NADP+ <=> 3-Oxotetradecanoyl-[acp] + NADPH + H+ (R04566, EC 1.1.1.100). Catalysed by 3-oxoacyl-[acyl-carrier protein] reductase: L083_0235, L083_0620, fabG, L083_1587, L083_2214, L083_2739, L083_3003, L083_3105, L083_3128, L083_3764, L083_5711, L083_6393, L083_7149, L083_7161, L083_7610.
Tetradecanoyl-[acp] + Malonyl-[acyl-carrier protein] => 3-Oxohexadecanoyl-[acp]. Tetradecanoyl-[acp] + Malonyl-[acyl-carrier protein] <=> 3-Oxohexadecanoyl-[acp] + CO2 + Acyl-carrier protein (R04968, EC 2.3.1.179). Catalysed by 3-oxoacyl-[acyl-carrier-protein] synthase II: L083_1759, L083_2836, L083_2871.
3-Oxohexadecanoyl-[acp] => (3R)-3-Hydroxypalmitoyl-[acyl-carrier protein]. (3R)-3-Hydroxypalmitoyl-[acyl-carrier protein] + NADP+ <=> 3-Oxohexadecanoyl-[acp] + NADPH + H+ (R04543, EC 1.1.1.100). Catalysed by 3-oxoacyl-[acyl-carrier protein] reductase: L083_0235, L083_0620, fabG, L083_1587, L083_2214, L083_2739, L083_3003, L083_3105, L083_3128, L083_3764, L083_5711, L083_6393, L083_7149, L083_7161, L083_7610.
(6Z,9Z,12Z,15Z,18Z,21Z)-Tetracosahexaenoyl-CoA => (2E,6Z,9Z,12Z,15Z,18Z,21Z)-Tetracosaheptaenoyl-CoA. (6Z,9Z,12Z,15Z,18Z,21Z)-Tetracosahexaenoyl-CoA + Oxygen <=> (2E,6Z,9Z,12Z,15Z,18Z,21Z)-Tetracosaheptaenoyl-CoA + Hydrogen peroxide (R07934, EC 1.3.3.6). Catalysed by acyl-CoA oxidase: L083_3683.
(6Z,9Z,12Z,15Z,18Z)-Tetracosapentaenoyl-CoA => (2E,6Z,9Z,12Z,15Z,18Z)-Tetracosahexaenoyl-CoA. (6Z,9Z,12Z,15Z,18Z)-Tetracosapentaenoyl-CoA + Oxygen <=> (2E,6Z,9Z,12Z,15Z,18Z)-Tetracosahexaenoyl-CoA + Hydrogen peroxide (R07950, EC 1.3.3.6). Catalysed by acyl-CoA oxidase: L083_3683.
Hexadecanoic acid => Palmitoyl-CoA. ATP + Hexadecanoic acid + CoA <=> AMP + Palmitoyl-CoA + Diphosphate (R01280, EC 6.2.1.3). Catalysed by long-chain-fatty-acid---CoA ligase: L083_2052, yhfL (L083_5036), L083_5643, L083_7405, L083_7651.
Hexadecanoyl-[acp] => 3-Oxostearoyl-[acp]. Hexadecanoyl-[acp] + Malonyl-[acyl-carrier protein] <=> 3-Oxostearoyl-[acp] + Acyl-carrier protein + CO2 (R07762, EC 2.3.1.179). Catalysed by 3-oxoacyl-[acyl-carrier-protein] synthase II: L083_1759, L083_2836, L083_2871.
3-Oxostearoyl-[acp] => (3R)-3-Hydroxyoctadecanoyl-[acyl-carrier protein]. 3-Oxostearoyl-[acp] + NADPH + H+ <=> (3R)-3-Hydroxyoctadecanoyl-[acyl-carrier protein] + NADP+ (R07763, EC 1.1.1.100). Catalysed by 3-oxoacyl-[acyl-carrier protein] reductase: L083_0235, L083_0620, fabG, L083_1587, L083_2214, L083_2739, L083_3003, L083_3105, L083_3128, L083_3764, L083_5711, L083_6393, L083_7149, L083_7161, L083_7610.
Links Stearoyl-CoA and Oleoyl-CoA. Stearoyl-CoA + NADPH + H+ + Oxygen <=> Oleoyl-CoA + NADP+ + 2 H2O (R12048, EC 1.14.19.-). Catalysed by NADPH-dependent stearoyl-CoA 9-desaturase: L083_5398; stearoyl-CoA 9-desaturase NADPH oxidoreductase: L083_5397.

## Modules complete in this genome
beta-Oxidation, acyl-CoA synthesis (M00086)
beta-Oxidation (M00087)
